Other Amino Acid Metabolism in an organism or community that the file does not name
Subsystem of 1350_or_mb1_mdr_rdr_dp_mb2_lib_bz_fix (JorgeAEP/JorgeEspejel_MasterThesis), a genome-scale metabolic model of an organism or community that the file does not name. It holds 3 reactions and 1 gene.
The model file names no subsystems; reactions are grouped by the subsystem or pathway that their identifiers have in BiGG, VMH, KEGG or MetaCyc, so a group may be only a fragment of its pathway.

reaction | equation | compartment | EC | gene rule | PMID
AABTN: 4 acetamidobutyrate deacetylase | 4 Acetamidobutanoate + H2O → 4-Aminobutanoate + Acetate | cytosol | 3.5.1.63 | - | -
CHOLD: Choline dehydrogenase | Choline + Nicotinamide adenine dinucleotide → Betaine aldehyde + H+ + Nicotinamide adenine dinucleotide - reduced | cytosol | 1.1.1.1 | PHODBB_01200 | -
NH4OHDs: NH4OH dissociation | H+ + Ammonium hydroxide ⇌ H2O + Ammonium | cytosol | - | - | -